Vitamin B2 metabolism in an organism or community that the file does not name
Subsystem of Lactobacillus sakei subsp sakei DSM 20017 JCM 1157 (complicatedZ/CGP), a genome-scale metabolic model of an organism or community that the file does not name. It holds 4 reactions and 4 genes.

- 4 Fe2+ + 4 H+ + O2 -> 4 Fe3+ + 2 H2O in the cytosol. Ferroxidase (EC 1.16.3.1), encoded by LEUCM_RS03325.
- ATP + GTP -> AMP + Guanosine 3-diphosphate 5-triphosphate + H+ in the cytosol. GTP diphosphokinase (EC 2.7.6.5), encoded by LEUCM_RS08460 or LEUCM_RS05080.
- ATP + Riboflavin -> ADP + FMN + H+ in the cytosol. Riboflavin Kinase (EC 2.7.1.26), encoded by LEUCM_RS06075 and LEUCM_RS06075.
- ATP + FMN + H+ -> FAD + Diphosphate in the cytosol. FMN Adenylyltransferase (EC 2.7.7.2), encoded by LEUCM_RS06075 and LEUCM_RS06075.